A KEGG organism pathway
Organism: Burkholderia savannae (Prokaryotes > Bacteria > Betaproteobacteria > Burkholderia) (part 3 of 3)
Projected from a reference pathway through KEGG orthologs, so not all of it need apply to this organism.

Further reactions:
Phosphatidylethanolamine <=> 1,2-Diacyl-sn-glycerol. Phosphatidylethanolamine + H2O <=> 1,2-Diacyl-sn-glycerol + Ethanolamine phosphate (R02052, EC 3.1.4.3). Catalysed by phospholipase C: WS86_06475, WS86_17375, WS86_22560, WS86_25740.
Phosphatidylethanolamine <=> Phosphatidyl-N-methylethanolamine. S-Adenosyl-L-methionine + Phosphatidylethanolamine <=> S-Adenosyl-L-homocysteine + Phosphatidyl-N-methylethanolamine (R02056, EC 2.1.1.17). Catalysed by phosphatidylethanolamine/phosphatidyl-N-methylethanolamine N-methyltransferase: WS86_05715.
Phosphatidyl-N-methylethanolamine <=> Phosphatidyl-N-dimethylethanolamine. S-Adenosyl-L-methionine + Phosphatidyl-N-methylethanolamine <=> S-Adenosyl-L-homocysteine + Phosphatidyl-N-dimethylethanolamine (R03424, EC 2.1.1.71). Catalysed by phosphatidylethanolamine/phosphatidyl-N-methylethanolamine N-methyltransferase: WS86_05715.
Phosphatidyl-N-dimethylethanolamine <=> Phosphatidylcholine. S-Adenosyl-L-methionine + Phosphatidyl-N-dimethylethanolamine <=> S-Adenosyl-L-homocysteine + Phosphatidylcholine (R01320, EC 2.1.1.71). Catalysed by phosphatidylethanolamine/phosphatidyl-N-methylethanolamine N-methyltransferase: WS86_05715.
ADP <=> ATP. ATP + NDP <=> ADP + Nucleoside triphosphate (R00331, EC 2.7.4.6). Catalysed by nucleoside-diphosphate kinase: WS86_08725.
L-Glutamate 5-semialdehyde <=> L-Glutamyl 5-phosphate. L-Glutamate 5-semialdehyde + Orthophosphate + NADP+ <=> L-Glutamyl 5-phosphate + NADPH + H+ (R03313, EC 1.2.1.41). Catalysed by glutamate-5-semialdehyde dehydrogenase: WS86_03565.
N-Acetyl-L-glutamate 5-semialdehyde <=> N-Acetyl-L-glutamate 5-phosphate. N-Acetyl-L-glutamate 5-semialdehyde + Orthophosphate + NADP+ <=> N-Acetyl-L-glutamate 5-phosphate + NADPH + H+ (R03443, EC 1.2.1.38). Catalysed by N-acetyl-gamma-glutamyl-phosphate reductase: WS86_01865, WS86_07405.
S-Adenosylmethioninamine + Putrescine <=> Spermidine. S-Adenosylmethioninamine + Putrescine <=> 5'-Methylthioadenosine + Spermidine (R01920, EC 2.5.1.16). Catalysed by spermidine synthase: WS86_03465, WS86_24800.
L-Ornithine <=> L-Proline. L-Ornithine <=> L-Proline + Ammonia (R00671, EC 4.3.1.12). Catalysed by ornithine cyclodeaminase: WS86_29670.
sn-Glycerol 3-phosphate <=> Glycerone phosphate. sn-Glycerol 3-phosphate + NAD+ <=> Glycerone phosphate + NADH + H+ (R00842, EC 1.1.1.94). Catalysed by glycerol-3-phosphate dehydrogenase (NAD(P)+): WS86_16635.
sn-Glycerol 3-phosphate <=> Glycerone phosphate. sn-Glycerol 3-phosphate + NADP+ <=> Glycerone phosphate + NADPH + H+ (R00844, EC 1.1.1.94). Catalysed by glycerol-3-phosphate dehydrogenase (NAD(P)+): WS86_16635.
sn-Glycerol 3-phosphate <=> Glycerone phosphate. sn-Glycerol 3-phosphate + FAD <=> Glycerone phosphate + FADH2 (R00848, EC 1.1.5.3). Catalysed by glycerol-3-phosphate dehydrogenase: WS86_15570.
sn-Glycerol 3-phosphate <=> 1-Acyl-sn-glycerol 3-phosphate. Acyl phosphate + sn-Glycerol 3-phosphate <=> 1-Acyl-sn-glycerol 3-phosphate + Orthophosphate (R12241, EC 2.3.1.275). Catalysed by acyl phosphate:glycerol-3-phosphate acyltransferase: WS86_14635.
D-Ribulose 5-phosphate <=> D-Xylulose 5-phosphate (R01529, EC 5.1.3.1). Catalysed by ribulose-phosphate 3-epimerase: WS86_02960.
2-Polyprenyl-6-methoxyphenol <=> 2-Polyprenyl-6-methoxy-1,4-benzoquinone. 2-Polyprenyl-6-methoxyphenol + Oxygen <=> 2-Polyprenyl-6-methoxy-1,4-benzoquinone + H2O (R08773, EC 1.14.13.-). Catalysed by 2-octaprenyl-6-methoxyphenol hydroxylase: WS86_03755.
2-Polyprenyl-6-methoxy-1,4-benzoquinone <=> 2-Polyprenyl-3-methyl-6-methoxy-1,4-benzoquinone. 2-Polyprenyl-6-methoxy-1,4-benzoquinone + S-Adenosyl-L-methionine <=> 2-Polyprenyl-3-methyl-6-methoxy-1,4-benzoquinone + S-Adenosyl-L-homocysteine (R08774). Catalysed by demethylmenaquinone methyltransferase / 2-methoxy-6-polyprenyl-1,4-benzoquinol methylase: WS86_15810.
2-Polyprenyl-3-methyl-6-methoxy-1,4-benzoquinone <=> 2-Polyprenyl-3-methyl-5-hydroxy-6-methoxy-1,4-benzoquinone. 2-Polyprenyl-3-methyl-6-methoxy-1,4-benzoquinone + Reduced acceptor + Oxygen <=> 2-Polyprenyl-3-methyl-5-hydroxy-6-methoxy-1,4-benzoquinone + Acceptor + H2O (R08775, EC 1.14.13.-). Catalysed by 3-demethoxyubiquinol 3-hydroxylase: WS86_03045.
D-Fructose 6-phosphate <=> D-Fructose 1,6-bisphosphate. ATP + D-Fructose 6-phosphate <=> ADP + D-Fructose 1,6-bisphosphate (R00756, EC 2.7.1.11). Catalysed by 6-phosphofructokinase 2: WS86_28980.
D-Fructose 1,6-bisphosphate <=> Glycerone phosphate + D-Glyceraldehyde 3-phosphate (R01068, EC 4.1.2.13). Catalysed by fructose-bisphosphate aldolase, class II: WS86_14985.
D-Glyceraldehyde 3-phosphate <=> Glycerone phosphate (R01015, EC 5.3.1.1). Catalysed by triosephosphate isomerase (TIM): WS86_12770.
D-Glyceraldehyde 3-phosphate <=> 3-Phospho-D-glyceroyl phosphate. D-Glyceraldehyde 3-phosphate + Orthophosphate + NAD+ <=> 3-Phospho-D-glyceroyl phosphate + NADH + H+ (R01061, EC 1.2.1.12). Catalysed by glyceraldehyde 3-phosphate dehydrogenase (phosphorylating): gapA (WS86_03475).
D-Glyceraldehyde 3-phosphate + D-Fructose 6-phosphate <=> D-Erythrose 4-phosphate + D-Xylulose 5-phosphate. D-Fructose 6-phosphate + D-Glyceraldehyde 3-phosphate <=> D-Erythrose 4-phosphate + D-Xylulose 5-phosphate (R01067, EC 2.2.1.1). Catalysed by transketolase: WS86_03470.
D-Glyceraldehyde 3-phosphate + Sedoheptulose 7-phosphate <=> D-Xylulose 5-phosphate + D-Ribose 5-phosphate. Sedoheptulose 7-phosphate + D-Glyceraldehyde 3-phosphate <=> D-Ribose 5-phosphate + D-Xylulose 5-phosphate (R01641, EC 2.2.1.1). Catalysed by transketolase: WS86_03470.
D-Ribose 5-phosphate <=> 5-Phospho-alpha-D-ribose 1-diphosphate. ATP + D-Ribose 5-phosphate <=> AMP + 5-Phospho-alpha-D-ribose 1-diphosphate (R01049, EC 2.7.6.1). Catalysed by ribose-phosphate pyrophosphokinase: WS86_16255.
D-Ribose 5-phosphate <=> D-Ribulose 5-phosphate (R01056, EC 5.3.1.6). Catalysed by ribose 5-phosphate isomerase A: WS86_10355; ribose 5-phosphate isomerase B: WS86_20070.
D-Glyceraldehyde 3-phosphate + Sedoheptulose 7-phosphate <=> D-Erythrose 4-phosphate + D-Fructose 6-phosphate. Sedoheptulose 7-phosphate + D-Glyceraldehyde 3-phosphate <=> D-Erythrose 4-phosphate + D-Fructose 6-phosphate (R08575, EC 2.2.1.2). Catalysed by transaldolase: WS86_13280.
D-Fructose 6-phosphate <=> D-Fructose 1,6-bisphosphate. D-Fructose 1,6-bisphosphate + H2O <=> D-Fructose 6-phosphate + Orthophosphate (R00762, EC 3.1.3.11). Catalysed by fructose-1,6-bisphosphatase I: WS86_05590.
L-2-Aminoadipate <=> 2-Oxoadipate. L-2-Aminoadipate + 2-Oxoglutarate <=> 2-Oxoadipate + L-Glutamate (R01939, EC 2.6.1.39). Catalysed by 2-aminoadipate transaminase: WS86_13335, WS86_26475.
2-Oxoadipate <=> Glutaryl-CoA. 2-Oxoadipate + CoA + NAD+ <=> Glutaryl-CoA + CO2 + NADH + H+ (R01933, EC 1.2.1.-). Catalysed by dihydrolipoyl dehydrogenase: WS86_07075, WS86_10535, WS86_19095; 2-oxoglutarate dehydrogenase E2 component (dihydrolipoamide succinyltransferase): WS86_10540.
Glutaryl-CoA <=> Crotonoyl-CoA. Glutaryl-CoA + Electron-transferring flavoprotein <=> Crotonoyl-CoA + Reduced electron-transferring flavoprotein + CO2 (R02488, EC 1.3.8.6). Catalysed by glutaryl-CoA dehydrogenase: WS86_04520.
Indole <=> L-Tryptophan. L-Serine + Indole <=> L-Tryptophan + H2O (R00674, EC 4.2.1.20). Catalysed by tryptophan synthase alpha chain: WS86_27385; tryptophan synthase beta chain: WS86_27395.
L-Arginine <=> L-Citrulline. L-Arginine + H2O <=> L-Citrulline + Ammonia (R00552, EC 3.5.3.6). Catalysed by arginine deiminase: WS86_09575.
L-Arginine <=> Agmatine. L-Arginine <=> Agmatine + CO2 (R00566, EC 4.1.1.19). Catalysed by arginine decarboxylase: WS86_14000.
Agmatine <=> Putrescine. Agmatine + H2O <=> Putrescine + Urea (R01157, EC 3.5.3.11). Catalysed by agmatinase: WS86_21010.
Prephenate <=> 3-(4-Hydroxyphenyl)pyruvate. Prephenate + NAD+ <=> 3-(4-Hydroxyphenyl)pyruvate + CO2 + NADH + H+ (R01728, EC 1.3.1.12). Catalysed by prephenate dehydrogenase: WS86_15300.
Isocitrate <=> Oxalosuccinate. Isocitrate + NADP+ <=> Oxalosuccinate + NADPH + H+ (R01899, EC 1.1.1.42). Catalysed by isocitrate dehydrogenase: WS86_14465.
Oxalosuccinate <=> 2-Oxoglutarate. Oxalosuccinate <=> 2-Oxoglutarate + CO2 (R00268, EC 1.1.1.42). Catalysed by isocitrate dehydrogenase: WS86_14465.
(S)-Malate <=> Fumarate. (S)-Malate <=> Fumarate + H2O (R01082, EC 4.2.1.2). Catalysed by fumarate hydratase, class I: WS86_20750; fumarate hydratase, class II: WS86_06010.
D-Glucose 1-phosphate <=> alpha-D-Glucose 6-phosphate (R00959, EC 5.4.2.2). Catalysed by phosphomannomutase / phosphoglucomutase: WS86_04935.
alpha-D-Glucose 6-phosphate <=> beta-D-Glucose 6-phosphate (R02739, EC 5.3.1.9). Catalysed by glucose-6-phosphate isomerase: WS86_08215.
beta-D-Glucose 6-phosphate <=> D-Glucono-1,5-lactone 6-phosphate. beta-D-Glucose 6-phosphate + NADP+ <=> D-Glucono-1,5-lactone 6-phosphate + NADPH + H+ (R02736, EC 1.1.1.363, 1.1.1.49). Catalysed by glucose-6-phosphate 1-dehydrogenase: WS86_05225.
D-Glucono-1,5-lactone 6-phosphate <=> 6-Phospho-D-gluconate. D-Glucono-1,5-lactone 6-phosphate + H2O <=> 6-Phospho-D-gluconate (R02035, EC 3.1.1.31). Catalysed by 6-phosphogluconolactonase: WS86_05220; 6-phosphogluconolactonase: WS86_13205.
6-Phospho-D-gluconate <=> D-Ribulose 5-phosphate. 6-Phospho-D-gluconate + NADP+ <=> D-Ribulose 5-phosphate + CO2 + NADPH + H+ (R01528, EC 1.1.1.44). Catalysed by 6-phosphogluconate dehydrogenase: WS86_27650.
6-Phospho-D-gluconate <=> D-Ribulose 5-phosphate. 6-Phospho-D-gluconate + NAD+ <=> D-Ribulose 5-phosphate + CO2 + NADH + H+ (R10221, EC 1.1.1.343). Catalysed by 6-phosphogluconate dehydrogenase: WS86_27650.
beta-D-Glucose 6-phosphate <=> D-Glucono-1,5-lactone 6-phosphate. beta-D-Glucose 6-phosphate + NAD+ <=> D-Glucono-1,5-lactone 6-phosphate + NADH + H+ (R10907, EC 1.1.1.363). Catalysed by glucose-6-phosphate 1-dehydrogenase: WS86_05225.
alpha-D-Glucose 6-phosphate <=> beta-D-Fructose 6-phosphate (R02740, EC 5.3.1.9). Catalysed by glucose-6-phosphate isomerase: WS86_08215.
alpha-D-Glucose 6-phosphate <=> D-Fructose 6-phosphate (R13199, EC 5.3.1.9). Catalysed by glucose-6-phosphate isomerase: WS86_08215.
D-Glucose 1-phosphate <=> D-Glucose 6-phosphate (R08639, EC 5.4.2.2). Catalysed by phosphomannomutase / phosphoglucomutase: WS86_04935.
D-Glucose 6-phosphate <=> D-Glucose. ATP + D-Glucose <=> ADP + D-Glucose 6-phosphate (R00299, EC 2.7.1.2). Catalysed by glucokinase: WS86_05215.
D-Glucose <=> D-Glucono-1,5-lactone. D-Glucose + Quinone <=> D-Glucono-1,5-lactone + Hydroquinone (R00305, EC 1.1.5.9). Catalysed by glucose dehydrogenase: WS86_23610.
D-Glucono-1,5-lactone <=> D-Gluconic acid. D-Glucono-1,5-lactone + H2O <=> D-Gluconic acid (R01519, EC 3.1.1.17). Catalysed by gluconolactonase: WS86_30740.
D-Gluconic acid <=> 6-Phospho-D-gluconate. ATP + D-Gluconic acid <=> ADP + 6-Phospho-D-gluconate (R01737, EC 2.7.1.12). Catalysed by gluconokinase: WS86_03595.
D-Glucose 6-phosphate <=> D-Fructose 6-phosphate (R00771, EC 5.3.1.9). Catalysed by glucose-6-phosphate isomerase: WS86_08215.
D-Glucose 6-phosphate <=> 1D-myo-Inositol 3-phosphate (R07324, EC 5.5.1.4). Catalysed by myo-inositol-1-phosphate synthase: WS86_29470.
1D-myo-Inositol 3-phosphate <=> myo-Inositol. 1D-myo-Inositol 3-phosphate + H2O <=> myo-Inositol + Orthophosphate (R01187, EC 3.1.3.25). Catalysed by myo-inositol-1(or 4)-monophosphatase: WS86_07320.
myo-Inositol <=> 2,4,6/3,5-Pentahydroxycyclohexanone. myo-Inositol + NAD+ <=> 2,4,6/3,5-Pentahydroxycyclohexanone + NADH + H+ (R01183, EC 1.1.1.18). Catalysed by myo-inositol 2-dehydrogenase / D-chiro-inositol 1-dehydrogenase: WS86_10910, WS86_10915.
alpha,alpha-Trehalose <=> D-Glucose. alpha,alpha-Trehalose + H2O <=> 2 D-Glucose (R00010, EC 3.2.1.28). Catalysed by alpha,alpha-trehalase: WS86_21970.
L-Homoserine <=> O-Succinyl-L-homoserine. Succinyl-CoA + L-Homoserine <=> CoA + O-Succinyl-L-homoserine (R01777, EC 2.3.1.46). Catalysed by homoserine O-acetyltransferase/O-succinyltransferase: metX (WS86_18270).
Succinate <=> Succinyl-CoA. ATP + Succinate + CoA <=> ADP + Orthophosphate + Succinyl-CoA (R00405, EC 6.2.1.5). Catalysed by succinyl-CoA synthetase alpha subunit: WS86_15080; succinyl-CoA synthetase beta subunit: sucC (WS86_15085).
Succinate <=> Fumarate. Quinone + Succinate <=> Hydroquinone + Fumarate (R02164, EC 1.3.5.1). Catalysed by succinate dehydrogenase flavoprotein subunit: WS86_27490; succinate dehydrogenase iron-sulfur subunit: sdhB (WS86_27485); succinate dehydrogenase cytochrome b subunit: WS86_27500; succinate dehydrogenase membrane anchor subunit: WS86_27495.
Succinate <=> Succinyl-CoA. Succinyl-CoA + Acetate <=> Acetyl-CoA + Succinate (R10343, EC 2.8.3.18). Catalysed by succinyl-CoA:acetate CoA-transferase: WS86_21265.
L-Threonine <=> Glycine. L-Threonine <=> Glycine + Acetaldehyde (R00751, EC 4.1.2.48). Catalysed by threonine aldolase: WS86_09105, WS86_19975.
L-Threonine <=> 2-Oxobutanoate. L-Threonine <=> 2-Oxobutanoate + Ammonia (R00996, EC 4.3.1.19). Catalysed by threonine dehydratase: WS86_08025, WS86_15830, WS86_25545.
beta-Citronellol <=> (R)-(+)-Citronellal. beta-Citronellol + NAD+ <=> (R)-(+)-Citronellal + NADH + H+ (R10125, EC 1.1.1.-). Catalysed by citronellol/citronellal dehydrogenase: WS86_29365; citronellol/citronellal dehydrogenase: WS86_29360.
Penicillin <=> 6-Aminopenicillanate. Penicillin + H2O <=> Carboxylate + 6-Aminopenicillanate (R02170, EC 3.5.1.11). Catalysed by penicillin G amidase: WS86_09095, WS86_15390.
Penicillin <=> Penicilloic acid. Penicillin + H2O <=> Penicilloic acid (R06363, EC 3.5.2.6). Catalysed by beta-lactamase class A: WS86_23470.
Fe-coproporphyrin III <=> Coproporphyrin III. Fe-coproporphyrin III + 2 H+ <=> Coproporphyrin III + Fe2+ (R11329, EC 4.99.1.9). Catalysed by protoporphyrin/coproporphyrin ferrochelatase: WS86_04080.
Aminofructose 6-phosphate <=> Iminoerythrose 4-phosphate. Aminofructose 6-phosphate + D-Ribose 5-phosphate <=> Iminoerythrose 4-phosphate + Sedoheptulose 7-phosphate (R06590, EC 2.2.1.1). Catalysed by transketolase: WS86_03470.
AMP <=> ADP. ATP + AMP <=> 2 ADP (R00127, EC 2.7.4.3). Catalysed by adenylate kinase: WS86_14585.
IMP <=> 1-(5'-Phosphoribosyl)-5-formamido-4-imidazolecarboxamide. IMP + H2O <=> 1-(5'-Phosphoribosyl)-5-formamido-4-imidazolecarboxamide (R01127, EC 3.5.4.10). Catalysed by phosphoribosylaminoimidazolecarboxamide formyltransferase / IMP cyclohydrolase: purH (WS86_03740).
IMP <=> Xanthosine 5'-phosphate. IMP + NAD+ + H2O <=> Xanthosine 5'-phosphate + NADH + H+ (R01130, EC 1.1.1.205). Catalysed by IMP dehydrogenase: WS86_07855.
Xanthosine 5'-phosphate <=> Xanthine. Xanthosine 5'-phosphate + Diphosphate <=> Xanthine + 5-Phospho-alpha-D-ribose 1-diphosphate (R02142, EC 2.4.2.8). Catalysed by hypoxanthine phosphoribosyltransferase: WS86_03245.
Xanthosine 5'-phosphate <=> Xanthosine. Xanthosine 5'-phosphate + H2O <=> Xanthosine + Orthophosphate (R02719, EC 3.1.3.5). Catalysed by 5'/3'-nucleotidase: WS86_08685.
L-Asparagine <=> L-Aspartate. L-Asparagine + H2O <=> L-Aspartate + Ammonia (R00485, EC 3.5.1.1). Catalysed by L-asparaginase: WS86_08410; L-asparaginase / beta-aspartyl-peptidase: WS86_25715.
Sulfate <=> Adenylyl sulfate. ATP + Sulfate <=> Diphosphate + Adenylyl sulfate (R00529, EC 2.7.7.4). Catalysed by sulfate adenylyltransferase subunit 1: WS86_14220; sulfate adenylyltransferase subunit 2: WS86_14225.
L-Asparagine <=> L-Aspartate. ATP + L-Aspartate + L-Glutamine + H2O <=> AMP + Diphosphate + L-Asparagine + L-Glutamate (R00578, EC 6.3.5.4). Catalysed by asparagine synthase (glutamine-hydrolysing): WS86_09135, WS86_21985, WS86_29755.
N-Acetylornithine <=> L-Ornithine. N-Acetylornithine + H2O <=> Acetate + L-Ornithine (R00669, EC 3.5.1.16). Catalysed by acetylornithine deacetylase: WS86_08030.
Ethanol <=> Acetaldehyde. Ethanol + NADP+ <=> Acetaldehyde + NADPH + H+ (R00746, EC 1.1.1.2). Catalysed by alcohol dehydrogenase (NADP+): WS86_18295.
Ethanol <=> Acetaldehyde. Ethanol + NAD+ <=> Acetaldehyde + NADH + H+ (R00754, EC 1.1.1.1). Catalysed by S-(hydroxymethyl)glutathione dehydrogenase / alcohol dehydrogenase: WS86_14875; alcohol dehydrogenase, propanol-preferring: WS86_28770, WS86_28910.
5-Phosphoribosylamine <=> 5-Phospho-alpha-D-ribose 1-diphosphate. 5-Phosphoribosylamine + Diphosphate + L-Glutamate <=> L-Glutamine + 5-Phospho-alpha-D-ribose 1-diphosphate + H2O (R01072, EC 2.4.2.14). Catalysed by amidophosphoribosyltransferase: WS86_27360.
L-Leucine <=> 4-Methyl-2-oxopentanoate. L-Leucine + 2-Oxoglutarate <=> 4-Methyl-2-oxopentanoate + L-Glutamate (R01090, EC 2.6.1.42). Catalysed by branched-chain amino acid aminotransferase: WS86_15010, WS86_28150.
Butanoyl-CoA <=> Crotonoyl-CoA. Butanoyl-CoA + NAD+ <=> Crotonoyl-CoA + NADH + H+ (R01171, EC 1.3.1.44). Catalysed by enoyl-[acyl-carrier protein] reductase / trans-2-enoyl-CoA reductase (NAD+): WS86_11075.
Butanoyl-CoA <=> Crotonoyl-CoA. Butanoyl-CoA + FAD <=> FADH2 + Crotonoyl-CoA (R01175, EC 1.3.8.7). Catalysed by acyl-CoA dehydrogenase: WS86_12645, WS86_15920, WS86_16450, WS86_24645, WS86_28410, WS86_29355.
alpha-D-Glucose <=> beta-D-Glucose (R01602, EC 5.1.3.3). Catalysed by aldose 1-epimerase: WS86_03410.
beta-D-Glucose <=> beta-D-Glucose 6-phosphate. ATP + beta-D-Glucose <=> ADP + beta-D-Glucose 6-phosphate (R01600, EC 2.7.1.2). Catalysed by glucokinase: WS86_05215.
Apo-[acyl-carrier protein] <=> Acyl-carrier protein. CoA + Apo-[acyl-carrier protein] <=> Adenosine 3',5'-bisphosphate + Acyl-carrier protein (R01625, EC 2.7.8.7). Catalysed by holo-[acyl-carrier protein] synthase: WS86_06260.
alpha-D-Glucose <=> alpha-D-Glucose 6-phosphate. ATP + alpha-D-Glucose <=> ADP + alpha-D-Glucose 6-phosphate (R01786, EC 2.7.1.2). Catalysed by glucokinase: WS86_05215.
(S)-3-Hydroxybutanoyl-CoA <=> Acetoacetyl-CoA. (S)-3-Hydroxybutanoyl-CoA + NAD+ <=> Acetoacetyl-CoA + NADH + H+ (R01975, EC 1.1.1.35). Catalysed by 3-hydroxyacyl-CoA dehydrogenase / enoyl-CoA hydratase / 3-hydroxybutyryl-CoA epimerase: WS86_00470.
N-Acetylornithine <=> N-Acetyl-L-glutamate 5-semialdehyde. N-Acetylornithine + 2-Oxoglutarate <=> N-Acetyl-L-glutamate 5-semialdehyde + L-Glutamate (R02283, EC 2.6.1.11). Catalysed by acetylornithine/N-succinyldiaminopimelate aminotransferase: argD (WS86_14305).
Prunasin <=> Mandelonitrile. Prunasin + H2O <=> Mandelonitrile + D-Glucose (R02558, EC 3.2.1.21). Catalysed by beta-glucosidase: WS86_09420, WS86_09430, WS86_30315.
Prunasin <=> Amygdalin. Prunasin + D-Glucose <=> Amygdalin + H2O (R02985, EC 3.2.1.21). Catalysed by beta-glucosidase: WS86_09420, WS86_09430, WS86_30315.
(S)-3-Hydroxybutanoyl-CoA <=> Crotonoyl-CoA. (S)-3-Hydroxybutanoyl-CoA <=> Crotonoyl-CoA + H2O (R03026, EC 4.2.1.17). Catalysed by enoyl-CoA hydratase: WS86_03000; 3-hydroxyacyl-CoA dehydrogenase / enoyl-CoA hydratase / 3-hydroxybutyryl-CoA epimerase: WS86_00470.
(S)-2-Methylbutanoyl-CoA <=> 2-Methylbut-2-enoyl-CoA. (S)-2-Methylbutanoyl-CoA + Acceptor <=> 2-Methylbut-2-enoyl-CoA + Reduced acceptor (R03172, EC 1.3.8.7). Catalysed by acyl-CoA dehydrogenase: WS86_12645, WS86_15920, WS86_16450, WS86_24645, WS86_28410, WS86_29355.
Links (S)-2-Methylbutanoyl-CoA and CoA. (S)-2-Methylbutanoyl-CoA + Enzyme N6-(dihydrolipoyl)lysine <=> CoA + [Dihydrolipoyllysine-residue (2-methylpropanoyl)transferase] S-(2-methylbutanoyl)dihydrolipoyllysine (R03174, EC 2.3.1.168). Catalysed by 2-oxoisovalerate dehydrogenase E2 component (dihydrolipoyl transacylase): WS86_19090, WS86_29710.
(S,S)-Butane-2,3-diol <=> (S)-Acetoin. (S,S)-Butane-2,3-diol + NAD+ <=> (S)-Acetoin + NADH + H+ (R03707, EC 1.1.1.76). Catalysed by meso-butanediol dehydrogenase / (S,S)-butanediol dehydrogenase / diacetyl reductase: WS86_00545.
5-Phosphoribosylamine <=> 5'-Phosphoribosylglycinamide. ATP + 5-Phosphoribosylamine + Glycine <=> ADP + Orthophosphate + 5'-Phosphoribosylglycinamide (R04144, EC 6.3.4.13). Catalysed by phosphoribosylamine---glycine ligase: WS86_13005.
5'-Phosphoribosylglycinamide <=> 5'-Phosphoribosyl-N-formylglycinamide. 10-Formyltetrahydrofolate + 5'-Phosphoribosylglycinamide <=> Tetrahydrofolate + 5'-Phosphoribosyl-N-formylglycinamide (R04325, EC 2.1.2.2). Catalysed by phosphoribosylglycinamide formyltransferase 1: WS86_14400.
5'-Phosphoribosyl-N-formylglycinamide <=> 2-(Formamido)-N1-(5'-phosphoribosyl)acetamidine. ATP + 5'-Phosphoribosyl-N-formylglycinamide + L-Glutamine + H2O <=> ADP + Orthophosphate + 2-(Formamido)-N1-(5'-phosphoribosyl)acetamidine + L-Glutamate (R04463, EC 6.3.5.3). Catalysed by phosphoribosylformylglycinamidine synthase: WS86_08230.
2-(Formamido)-N1-(5'-phosphoribosyl)acetamidine <=> Aminoimidazole ribotide. ATP + 2-(Formamido)-N1-(5'-phosphoribosyl)acetamidine <=> ADP + Orthophosphate + Aminoimidazole ribotide (R04208, EC 6.3.3.1). Catalysed by phosphoribosylformylglycinamidine cyclo-ligase: WS86_04150.
Aminoimidazole ribotide <=> 5-Carboxyamino-1-(5-phospho-D-ribosyl)imidazole. ATP + Aminoimidazole ribotide + HCO3- <=> ADP + Orthophosphate + 5-Carboxyamino-1-(5-phospho-D-ribosyl)imidazole (R07404, EC 6.3.4.18). Catalysed by 5-(carboxyamino)imidazole ribonucleotide synthase: WS86_14970.
5-Carboxyamino-1-(5-phospho-D-ribosyl)imidazole <=> 1-(5-Phospho-D-ribosyl)-5-amino-4-imidazolecarboxylate (R07405, EC 5.4.99.18). Catalysed by 5-(carboxyamino)imidazole ribonucleotide mutase: WS86_14975.
1-(5-Phospho-D-ribosyl)-5-amino-4-imidazolecarboxylate <=> 1-(5'-Phosphoribosyl)-5-amino-4-(N-succinocarboxamide)-imidazole. ATP + 1-(5-Phospho-D-ribosyl)-5-amino-4-imidazolecarboxylate + L-Aspartate <=> ADP + Orthophosphate + 1-(5'-Phosphoribosyl)-5-amino-4-(N-succinocarboxamide)-imidazole (R04591, EC 6.3.2.6). Catalysed by phosphoribosylaminoimidazole-succinocarboxamide synthase: WS86_14980.
1-(5'-Phosphoribosyl)-5-amino-4-(N-succinocarboxamide)-imidazole <=> 1-(5'-Phosphoribosyl)-5-amino-4-imidazolecarboxamide. 1-(5'-Phosphoribosyl)-5-amino-4-(N-succinocarboxamide)-imidazole <=> Fumarate + 1-(5'-Phosphoribosyl)-5-amino-4-imidazolecarboxamide (R04559, EC 4.3.2.2). Catalysed by adenylosuccinate lyase: WS86_03605.
1-(5'-Phosphoribosyl)-5-amino-4-imidazolecarboxamide <=> 1-(5'-Phosphoribosyl)-5-formamido-4-imidazolecarboxamide. 10-Formyltetrahydrofolate + 1-(5'-Phosphoribosyl)-5-amino-4-imidazolecarboxamide <=> Tetrahydrofolate + 1-(5'-Phosphoribosyl)-5-formamido-4-imidazolecarboxamide (R04560, EC 2.1.2.3). Catalysed by phosphoribosylaminoimidazolecarboxamide formyltransferase / IMP cyclohydrolase: purH.
5'-Phosphoribosylglycinamide <=> 5'-Phosphoribosyl-N-formylglycinamide. Formate + ATP + 5'-Phosphoribosylglycinamide <=> ADP + Orthophosphate + 5'-Phosphoribosyl-N-formylglycinamide (R06974, EC 6.3.1.21). Catalysed by phosphoribosylglycinamide formyltransferase 2: WS86_13190.
(2S,3S)-3-Hydroxy-2-methylbutanoyl-CoA <=> 2-Methylacetoacetyl-CoA. (2S,3S)-3-Hydroxy-2-methylbutanoyl-CoA + NAD+ <=> 2-Methylacetoacetyl-CoA + NADH + H+ (R04203, EC 1.1.1.35). Catalysed by 3-hydroxyacyl-CoA dehydrogenase / enoyl-CoA hydratase / 3-hydroxybutyryl-CoA epimerase: WS86_00470.
(2S,3S)-3-Hydroxy-2-methylbutanoyl-CoA <=> 2-Methylbut-2-enoyl-CoA. (2S,3S)-3-Hydroxy-2-methylbutanoyl-CoA <=> 2-Methylbut-2-enoyl-CoA + H2O (R04204, EC 4.2.1.17). Catalysed by enoyl-CoA hydratase: WS86_03000; 3-hydroxyacyl-CoA dehydrogenase / enoyl-CoA hydratase / 3-hydroxybutyryl-CoA epimerase: WS86_00470.
2-Octaprenyl-6-methoxy-1,4-benzoquinone <=> 2-Octaprenyl-3-methyl-6-methoxy-1,4-benzoquinone. 2-Octaprenyl-6-methoxy-1,4-benzoquinone + S-Adenosyl-L-methionine <=> 2-Octaprenyl-3-methyl-6-methoxy-1,4-benzoquinone + S-Adenosyl-L-homocysteine (R04990). Catalysed by demethylmenaquinone methyltransferase / 2-methoxy-6-polyprenyl-1,4-benzoquinol methylase: WS86_15810.
2-Octaprenyl-3-methyl-5-hydroxy-6-methoxy-1,4-benzoquinone <=> Ubiquinone-8. 2-Octaprenyl-3-methyl-5-hydroxy-6-methoxy-1,4-benzoquinone + S-Adenosyl-L-methionine <=> Ubiquinone-8 + S-Adenosyl-L-homocysteine (R05614, EC 2.1.1.64). Catalysed by 2-polyprenyl-6-hydroxyphenyl methylase / 3-demethylubiquinone-9 3-methyltransferase: WS86_05730.
Diplopterol <=> Squalene. Squalene + H2O <=> Diplopterol (R07323, EC 4.2.1.129). Catalysed by squalene-hopene/tetraprenyl-beta-curcumene cyclase: WS86_18650.
Ethanol <=> Acetaldehyde. Ethanol + Ubiquinone <=> Acetaldehyde + Ubiquinol (R09479, EC 1.1.5.5). Catalysed by alcohol dehydrogenase (quinone), cytochrome c subunit: WS86_25425.
meso-2,3-Butanediol <=> (R)-Acetoin. meso-2,3-Butanediol + NAD+ <=> (R)-Acetoin + NADH + H+ (R10505, EC 1.1.1.-). Catalysed by meso-butanediol dehydrogenase / (S,S)-butanediol dehydrogenase / diacetyl reductase: WS86_00545.
UDP-glucose <=> D-Glucose 1-phosphate. UTP + D-Glucose 1-phosphate <=> Diphosphate + UDP-glucose (R00289, EC 2.7.7.9). Catalysed by UTP--glucose-1-phosphate uridylyltransferase: WS86_04380, WS86_10875, WS86_27310.
UDP-glucose <=> Amylose. UDP-glucose + Amylose <=> UDP + Amylose (R00292, EC 2.4.1.11). Catalysed by glycogen synthase: WS86_28240.
D-Fructose <=> D-Fructose 6-phosphate. ATP + D-Fructose <=> ADP + D-Fructose 6-phosphate (R00760, EC 2.7.1.4). Catalysed by fructokinase: WS86_14840, WS86_17470.
UDP-glucose <=> alpha,alpha'-Trehalose 6-phosphate. UDP-glucose + alpha-D-Glucose 6-phosphate <=> UDP + alpha,alpha'-Trehalose 6-phosphate (R02737, EC 2.4.1.15). Catalysed by trehalose 6-phosphate synthase: WS86_06430, WS86_13800.
alpha,alpha'-Trehalose 6-phosphate <=> alpha,alpha-Trehalose. alpha,alpha'-Trehalose 6-phosphate + H2O <=> alpha,alpha-Trehalose + Orthophosphate (R02778, EC 3.1.3.12). Catalysed by trehalose 6-phosphate phosphatase: WS86_06425.
(S)-3-Methyl-2-oxopentanoic acid + Enzyme N6-(lipoyl)lysine <=> [Dihydrolipoyllysine-residue (2-methylpropanoyl)transferase] S-(2-methylbutanoyl)dihydrolipoyllysine + CO2 (R04225, EC 1.2.4.4). Catalysed by 2-oxoisovalerate dehydrogenase E1 component subunit alpha: WS86_19080, WS86_29720; 2-oxoisovalerate dehydrogenase E1 component subunit beta: WS86_19085, WS86_29715.
Prephytoene diphosphate <=> all-trans-Phytoene + Diphosphate (R07270, EC 2.5.1.32). Catalysed by 15-cis-phytoene synthase: WS86_08100.
Enzyme N6-(dihydrolipoyl)lysine + NAD+ <=> Enzyme N6-(lipoyl)lysine + NADH + H+ (R07618, EC 1.8.1.4). Catalysed by dihydrolipoyl dehydrogenase: WS86_07075, WS86_10535, WS86_19095.
(2E)-3-(4-Hydroxyphenyl)-2-isocyanoprop-2-enoate <=> Paerucumarin (R12884). Catalysed by paerucumarin biosynthesis protein PvcC: WS86_29760.

Other genes on the map:
WS86_06170: phosphate acyltransferase [K03621; EC 2.3.1.274]
WS86_14845: sorbitol dehydrogenase [K08261; EC 1.1.99.21, 1.1.99.22]
WS86_09760: ornithine monooxygenase [K10531; EC 1.14.13.195, 1.14.13.196]
WS86_18460: N-carbamoylputrescine amidase [K12251; EC 3.5.1.53]
WS86_29765: pyoverdine biosynthesis protein PvcB [K22874; EC 1.14.20.9, 1.14.20.10]
WS86_29770: paerucumarin biosynthesis protein PvcA [K22952; EC 4.1.99.24]
WS86_06700: sterol-binding protein [K24843]

This pathway is Biosynthesis of secondary metabolites - Burkholderia savannae.
KEGG pathway bsav01110

Modules complete in this genome:
Valine/isoleucine biosynthesis, pyruvate => valine / 2-oxobutanoate => isoleucine (M00019)
Cysteine biosynthesis, serine => cysteine (M00021)
Shikimate pathway, phosphoenolpyruvate + erythrose-4P => chorismate (M00022)
Tryptophan biosynthesis, chorismate => tryptophan (M00023)
Phenylalanine biosynthesis, chorismate => phenylpyruvate => phenylalanine (M00024)
Histidine biosynthesis, PRPP => histidine (M00026)
Glyoxylate cycle (M00012)
Ubiquinone biosynthesis, prokaryotes, chorismate (+ polyprenyl-PP) => ubiquinol (M00117)
Pantothenate biosynthesis, valine/L-aspartate => pantothenate (M00119)
Threonine biosynthesis, aspartate => homoserine => threonine (M00018)
Heme biosynthesis, plants and bacteria, glutamate => heme (M00121)
Leucine biosynthesis, 2-oxoisovalerate => 2-oxoisocaproate (M00432)
Pyrrolnitrin biosynthesis, tryptophan => pyrrolnitrin (M00790)
dTDP-L-Rha biosynthesis, Glc-1P => dTDP-L-Rha (M00793)
Ubiquinone biosynthesis, O2-independent, prokaryotes, chorismate (+ polyprenyl-PP) => ubiquinol (M00989)

Related pathways:
Glycolysis / Gluconeogenesis; Citrate cycle (TCA cycle); Pentose phosphate pathway; Ascorbate and aldarate metabolism; Mycolic acid biosynthesis; Steroid biosynthesis; Ubiquinone and other terpenoid-quinone biosynthesis; Arginine biosynthesis; Purine metabolism; Alanine, aspartate and glutamate metabolism; Glycine, serine and threonine metabolism; Monobactam biosynthesis; Cysteine and methionine metabolism; Valine, leucine and isoleucine degradation; Valine, leucine and isoleucine biosynthesis; Lysine biosynthesis; Penicillin and cephalosporin biosynthesis; Carbapenem biosynthesis; Histidine metabolism; Tryptophan metabolism; Phenylalanine, tyrosine and tryptophan biosynthesis; Novobiocin biosynthesis; Staurosporine biosynthesis; Phenazine biosynthesis; Phosphonate and phosphinate metabolism; Cyanoamino acid metabolism; Starch and sucrose metabolism; Streptomycin biosynthesis; Polyketide sugar unit biosynthesis; Acarbose and validamycin biosynthesis; Glycerophospholipid metabolism; alpha-Linolenic acid metabolism; Glyoxylate and dicarboxylate metabolism; Butanoate metabolism; Riboflavin metabolism; Pantothenate and CoA biosynthesis; Porphyrin metabolism; Terpenoid backbone biosynthesis; Carotenoid biosynthesis; Sesquiterpenoid and triterpenoid biosynthesis; Biosynthesis of various alkaloids; Biosynthesis of various other secondary metabolites; Biosynthesis of various antibiotics; Biosynthesis of various plant secondary metabolites; Biosynthesis of siderophore group nonribosomal peptides; Biosynthesis of type II polyketide products
